One subsystem of iCEM (opencobra/cobratoolbox), a genome-scale metabolic model of Homo sapiens: 3 reactions and 2 genes.

- ATP(4-) + CoA + Acetoacetate <-> Acetoacetyl-CoA + AMP + Diphosphate in the cytosol. Acetoacetyl-CoA:acetate CoA-transferase (EC 6.2.1.16), encoded by AACS.
- H+ + Acetoacetate -> CO2 + Acetone in the mitochondrion. Acetoacetate decarboxylation (irreversible), mitochondrial (EC 4.1.1.4), no gene assigned.
- CoA + NAD+ + 3-oxopropanoate -> NADH + CO2 + Acetyl-CoA in the mitochondrion. Methylmalonate-semialdehyde dehydrogenase (acylating) (EC 1.2.1, 1.2.1.18, 1.2.1.27), encoded by ALDH6A1.

Subsystem: Propanoate Metabolism